One subsystem of Path2Models BMID000000140378, a genome-scale metabolic model of Rhizobium leguminosarum bv. trifolii (strain WSM2304): 3 reactions and 2 genes.
The model assigns no subsystems; reactions are grouped by the KEGG pathway of their KEGG reaction, so a group may be only a fragment of its pathway. Arrows are two-way because the pipeline did not curate directions.

- 2 Geranylgeranyl diphosphate ⇌ diphosphate(3-) + (1R,2R,3R)-prephytoene diphosphate in the intracellular. Geranylgeranyl-diphosphate:geranylgeranyl-diphosphate geranylgeranyltransferase (EC 2.5.1.32, 2.5.1.99), encoded by Rleg2_1498. KEGG R02065.
- diphosphate(3-) + 15-cis-phytoene ⇌ (1R,2R,3R)-prephytoene diphosphate in the intracellular. prephytoene diphosphate:geranylgeranyl-diphosphate geranylgeranyltransferase (EC 2.5.1.32), encoded by Rleg2_1498. KEGG R04218.
- diphosphate(3-) + all-trans-phytoene ⇌ (1R,2R,3R)-prephytoene diphosphate in the intracellular. prephytoene diphosphate:geranylgeranyl-diphosphate geranylgeranyltransferase (EC 2.5.1.32, 2.5.1.99), encoded by Rleg2_1498 or MetaCyc_GJB3_1519_MONOMER. KEGG R07270.

Subsystem: Carotenoid biosynthesis